KBase model GCF_000311765.1: One carbon pool by folate
Organism: Gluconobacter oxydans H24
7 reactions and 7 genes.
The model file names no subsystems; reactions are grouped by the subsystem or pathway that their identifiers have in BiGG, VMH, KEGG or MetaCyc, so a group may be only a fragment of its pathway.

reaction | equation | compartment | EC | gene rule | PMID
5-methyltetrahydrofolate:NADP+ oxidoreductase | NADP + 5-Methyltetrahydrofolate <=> NADPH + H+ + 5-10-Methylenetetrahydrofolate | cytosol | 1.5.1.20 | B932_RS02870 and B932_RS13245 | -
5,10-methylenetetrahydrofolate:NADP+ oxidoreductase | NADP + 5-10-Methylenetetrahydrofolate <=> NADPH + 5-10-Methenyltetrahydrofolate | cytosol | 1.5.1.5 | B932_RS06540 and B932_RS13250 and B932_RS13265 | -
5,10-Methenyltetrahydrofolate 5-hydrolase(decyclizing) | H2O + 5-10-Methenyltetrahydrofolate <=> H+ + 10-Formyltetrahydrofolate | cytosol | 3.5.4.9 | B932_RS06540 and B932_RS13250 and B932_RS13265 | -
5-methyltetrahydrofolate:NAD+ oxidoreductase | NAD + 5-Methyltetrahydrofolate <=> NADH + H+ + 5-10-Methylenetetrahydrofolate | cytosol | 1.5.1.20 | B932_RS02870 and B932_RS13245 | -
5-Formyltetrahydrofolate cyclo-ligase (ADP-forming) | ATP + 5-Formyltetrahydrofolate => ADP + Phosphate + 5-10-Methenyltetrahydrofolate | cytosol | 6.3.3.2 | B932_RS10165 | -
5,6,7,8-Tetrahydrofolate:NADP+ oxidoreductase | NADP + Tetrahydrofolate <=> NADPH + H+ + Dihydrofolate | cytosol | 1.5.1.3 | B932_RS03025 | -
Dihydrofolate:NADP+ oxidoreductase | NADP + Dihydrofolate <=> NADPH + H+ + Folate | cytosol | 1.5.1.3 | B932_RS03025 | -

Genes: B932_RS02870, B932_RS13245, B932_RS06540, B932_RS13250, B932_RS13265, B932_RS10165, B932_RS03025